One subsystem of Bdellovibrio_bacteriovorus_HD100_SEED_model (yw595/SEED), a genome-scale metabolic model of Bdellovibrio bacteriovorus HD100: 3 reactions and 2 genes.

- ATP + dGMP <-> ADP + dGDP in the cytosol. ATP:(d)GMP phosphotransferase (EC 2.7.4.8), encoded by peg.1423.
- ATP + GMP <-> ADP + GDP in the cytosol. ATP:(d)GMP phosphotransferase (EC 2.7.4.8), encoded by peg.1423.
- Glyceraldehyde3-phosphate <-> Glycerone-phosphate in the cytosol. D-Glyceraldehyde-3-phosphate ketol-isomerase (EC 5.3.1.1), encoded by peg.957.

Subsystem: MLST